# Tyrosine metabolism - Bradyrhizobium brasilense 5G1B
KEGG pathway baut00350
Organism: Bradyrhizobium brasilense 5G1B (Prokaryotes > Bacteria > Alphaproteobacteria > Bradyrhizobium)
Derived from the reference map by orthology, which does not show that the pathway is active here.
Class: Metabolism > Amino acid metabolism

Tyrosine degradation, tyrosine => homogentisate (module M00044, complete in this genome):
(1) L-Tyrosine <=> 3-(4-Hydroxyphenyl)pyruvate. L-Tyrosine + 2-Oxoglutarate <=> 3-(4-Hydroxyphenyl)pyruvate + L-Glutamate (R00734, EC 2.6.1.1, 2.6.1.57, 2.6.1.9). Catalysed by aspartate aminotransferase: QA635_04365, QA635_05775, QA635_06965; histidinol-phosphate aminotransferase: hisC (QA635_05960), hisC (QA635_11570); aromatic-amino-acid transaminase: QA635_34110.
(2) 3-(4-Hydroxyphenyl)pyruvate => Homogentisate. 3-(4-Hydroxyphenyl)pyruvate + Oxygen <=> Homogentisate + CO2 (R02521, EC 1.13.11.27). Catalysed by 4-hydroxyphenylpyruvate dioxygenase: hppD (QA635_02710).
(3) Homogentisate => 4-Maleylacetoacetate. Homogentisate + Oxygen <=> 4-Maleylacetoacetate (R02519, EC 1.13.11.5). Catalysed by homogentisate 1,2-dioxygenase: hmgA (QA635_02690).
(4) 4-Maleylacetoacetate <=> 4-Fumarylacetoacetate (R03181, EC 5.2.1.2). Catalysed by maleylacetoacetate isomerase: maiA (QA635_38340), maiA (QA635_40135).
(5) 4-Fumarylacetoacetate => Acetoacetate + Fumarate. Acetoacetate + Fumarate <=> 4-Fumarylacetoacetate + H2O (R01364, EC 3.7.1.2). Catalysed by fumarylacetoacetase: fahA (QA635_02695), fahA (QA635_14475).

Further reactions:
- 2-Hydroxy-5-carboxymethylmuconate semialdehyde <=> 5-Carboxymethyl-2-hydroxymuconate. 2-Hydroxy-5-carboxymethylmuconate semialdehyde + NAD+ + H2O <=> 5-Carboxymethyl-2-hydroxymuconate + NADH + H+ (R04418, EC 1.2.1.60). Catalysed by 5-carboxymethyl-2-hydroxymuconic-semialdehyde dehydrogenase: hpaE (QA635_28660).
- 5-Carboxymethyl-2-hydroxymuconate <=> 5-Carboxy-2-oxohept-3-enedioate (R04379, EC 5.3.3.10). Catalysed by 5-carboxymethyl-2-hydroxymuconate isomerase: QA635_28655.
- Tyramine => 4-Hydroxyphenylacetaldehyde. Tyramine + H2O + Oxygen <=> 4-Hydroxyphenylacetaldehyde + Ammonia + Hydrogen peroxide (R02382, EC 1.4.3.21, 1.4.3.4). Catalysed by monoamine oxidase: QA635_01620, QA635_31075; primary-amine oxidase: QA635_26725.
- 2,5-Dihydroxybenzoate => Maleylpyruvate. 2,5-Dihydroxybenzoate + Oxygen <=> Maleylpyruvate (R02656, EC 1.13.11.4). Catalysed by gentisate 1,2-dioxygenase: gtdA (QA635_40140).
- 3-Fumarylpyruvate => Pyruvate + Fumarate. 3-Fumarylpyruvate + H2O <=> Fumarate + Pyruvate (R01085, EC 3.7.1.20). Catalysed by fumarylpyruvate hydrolase: QA635_15835, QA635_22825.
- 4-Hydroxyphenylacetate => 3,4-Dihydroxyphenylacetate. 4-Hydroxyphenylacetate + Oxygen + NADH + H+ <=> 3,4-Dihydroxyphenylacetate + NAD+ + H2O (R02698, EC 1.14.14.9). Catalysed by 4-hydroxyphenylacetate 3-monooxygenase: QA635_26000.
- 2-Hydroxyhepta-2,4-dienedioate => 2,4-Dihydroxyhept-2-enedioate. 2-Hydroxyhepta-2,4-dienedioate + H2O <=> 2,4-Dihydroxyhept-2-enedioate (R06897, EC 4.2.1.-). Catalysed by 2-oxo-hept-3-ene-1,7-dioate hydratase: hpaH (QA635_28650).
- 2,4-Dihydroxyhept-2-enedioate => Succinate semialdehyde. Succinate semialdehyde + Pyruvate <=> 2,4-Dihydroxyhept-2-enedioate (R01647, EC 4.1.2.52). Catalysed by 4-hydroxy-2-oxoheptanedioate aldolase: QA635_16975, QA635_28610.
- Succinate semialdehyde => Succinate. Succinate semialdehyde + NAD+ + H2O <=> Succinate + NADH + H+ (R00713, EC 1.2.1.16). Catalysed by succinate-semialdehyde dehydrogenase / glutarate-semialdehyde dehydrogenase: QA635_00120.
- Succinate semialdehyde => Succinate. Succinate semialdehyde + NADP+ + H2O <=> Succinate + NADPH + H+ (R00714, EC 1.2.1.16, 1.2.1.79). Catalysed by succinate-semialdehyde dehydrogenase / glutarate-semialdehyde dehydrogenase: QA635_00120.
- 2-Oxohept-3-enedioate => 2,4-Dihydroxyhept-2-enedioate. 2-Oxohept-3-enedioate + H2O <=> 2,4-Dihydroxyhept-2-enedioate (R04132, EC 4.2.1.-). Catalysed by 2-oxo-hept-3-ene-1,7-dioate hydratase: hpaH.
- Dopamine => 3,4-Dihydroxyphenylacetaldehyde. Dopamine + H2O + Oxygen <=> 3,4-Dihydroxyphenylacetaldehyde + Ammonia + Hydrogen peroxide (R04300, EC 1.4.3.21, 1.4.3.4). Catalysed by monoamine oxidase: QA635_01620, QA635_31075; primary-amine oxidase: QA635_26725.
- 3-Methoxytyramine => 3-Methoxy-4-hydroxyphenylacetaldehyde. 3-Methoxytyramine + H2O + Oxygen <=> 3-Methoxy-4-hydroxyphenylacetaldehyde + Hydrogen peroxide + Ammonia (R04890, EC 1.4.3.4). Catalysed by monoamine oxidase: QA635_01620, QA635_31075.
- L-Noradrenaline => 3,4-Dihydroxymandelaldehyde. L-Noradrenaline + H2O + Oxygen <=> 3,4-Dihydroxymandelaldehyde + Ammonia + Hydrogen peroxide (R02532, EC 1.4.3.4). Catalysed by monoamine oxidase: QA635_01620, QA635_31075.
- L-Normetanephrine => 3-Methoxy-4-hydroxyphenylglycolaldehyde. L-Normetanephrine + H2O + Oxygen <=> 3-Methoxy-4-hydroxyphenylglycolaldehyde + Ammonia + Hydrogen peroxide (R04893, EC 1.4.3.4). Catalysed by monoamine oxidase: QA635_01620, QA635_31075.
- L-Adrenaline => 3,4-Dihydroxymandelaldehyde. L-Adrenaline + H2O + Oxygen <=> 3,4-Dihydroxymandelaldehyde + Methylamine + Hydrogen peroxide (R02919, EC 1.4.3.4). Catalysed by monoamine oxidase: QA635_01620, QA635_31075.
- L-Metanephrine => 3-Methoxy-4-hydroxyphenylglycolaldehyde. L-Metanephrine + H2O + Oxygen <=> 3-Methoxy-4-hydroxyphenylglycolaldehyde + Hydrogen peroxide + Methylamine (R04894, EC 1.4.3.4). Catalysed by monoamine oxidase: QA635_01620, QA635_31075.
- 3-Hydroxyphenylacetate => 3,4-Dihydroxyphenylacetate. 3-Hydroxyphenylacetate + Oxygen + NADH + H+ <=> 3,4-Dihydroxyphenylacetate + NAD+ + H2O (R03299, EC 1.14.14.9). Catalysed by 4-hydroxyphenylacetate 3-monooxygenase: QA635_26000.
- (R)-3-(4-Hydroxyphenyl)lactate <=> 3-(4-Hydroxyphenyl)pyruvate. (R)-3-(4-Hydroxyphenyl)lactate + NAD+ <=> 3-(4-Hydroxyphenyl)pyruvate + NADH + H+ (R03337, EC 1.1.1.237). Catalysed by hydroxycarboxylate dehydrogenase B: QA635_28615.
- (R)-3-(4-Hydroxyphenyl)lactate <=> 3-(4-Hydroxyphenyl)pyruvate. (R)-3-(4-Hydroxyphenyl)lactate + NADP+ <=> 3-(4-Hydroxyphenyl)pyruvate + NADPH + H+ (R03339, EC 1.1.1.237). Catalysed by hydroxycarboxylate dehydrogenase B: QA635_28615.
- 3,4-Dihydroxyphenylethyleneglycol <=> 3,4-Dihydroxymandelaldehyde. 3,4-Dihydroxyphenylethyleneglycol + NAD+ <=> 3,4-Dihydroxymandelaldehyde + NADH + H+ (R04880, EC 1.1.1.1). Catalysed by alcohol dehydrogenase: QA635_29500; S-(hydroxymethyl)glutathione dehydrogenase / alcohol dehydrogenase: QA635_14765, QA635_27395, QA635_39630; alcohol dehydrogenase, propanol-preferring: QA635_24385, QA635_29500, QA635_30535.

Modules complete in this genome:
- Tyrosine degradation, tyrosine => homogentisate (M00044)
